KBase model GCF_000024345.1: Glycine, serine and threonine metabolism
Organism: Kribbella flavida DSM 17836
23 reactions and 40 genes.
The model file names no subsystems; reactions are grouped by the subsystem or pathway that their identifiers have in BiGG, VMH, KEGG or MetaCyc, so a group may be only a fragment of its pathway.

1. ATP:L-aspartate 4-phosphotransferase, EC 2.7.2.4
   ATP + L-Aspartate <-> ADP + 4-Phospho-L-aspartate  (cytosol)
   Genes: KFLA_RS02110
   KEGG R00480

2. L-Aspartate-4-semialdehyde:NADP+ oxidoreductase (phosphorylating), EC 1.2.1.11
   NADPH + H+ + 4-Phospho-L-aspartate -> NADP + Phosphate + L-Aspartate4-semialdehyde  (cytosol)
   Genes: KFLA_RS02115 and KFLA_RS11870
   KEGG R02291

3. L-Homoserine:NAD+ oxidoreductase, EC 1.1.1.3
   NAD + L-Homoserine <-> NADH + H+ + L-Aspartate4-semialdehyde  (cytosol)
   Genes: KFLA_RS25110
   KEGG R01773

4. L-Homoserine:NADP+ oxidoreductase, EC 1.1.1.3
   NADP + L-Homoserine <-> NADPH + H+ + L-Aspartate4-semialdehyde  (cytosol)
   Genes: KFLA_RS25110
   KEGG R01775

5. ATP:(R)-glycerate 3-phosphotransferase, EC 2.7.1.31
   ATP + Glycerate <-> ADP + H+ + 3-Phosphoglycerate  (cytosol)
   Genes: KFLA_RS13695
   KEGG R01514

6. 3-Phospho-D-glycerate:NAD+ 2-oxidoreductase, EC 1.1.1.95
   NAD + 3-Phosphoglycerate <-> NADH + H+ + 3-Phosphonooxypyruvate  (cytosol)
   Genes: KFLA_RS04370 and KFLA_RS33010 and KFLA_RS32660 and KFLA_RS16835 and KFLA_RS24210 and KFLA_RS22905 and KFLA_RS24255
   KEGG R01513

7. 3-Phosphoserine:2-oxoglutarate aminotransferase, EC 2.6.1.52
   2-Oxoglutarate + phosphoserine <-> L-Glutamate + 3-Phosphonooxypyruvate  (cytosol)
   Genes: KFLA_RS29265
   KEGG R04173

8. Sarcosine:oxygen oxidoreductase (demethylating), EC 1.5.3.1
   H2O + O2 + Sarcosine -> H2O2 + Glycine + Formaldehyde  (cytosol)
   Genes: KFLA_RS04390
   KEGG R00610

9. 5,10-Methylenetetrahydrofolate:glycine hydroxymethyltransferase, EC 2.1.2.1
   H2O + Glycine + 5-10-Methylenetetrahydrofolate <-> L-Serine + Tetrahydrofolate  (cytosol)
   Genes: KFLA_RS16505
   KEGG R00945

10. L-serine ammonia-lyase, EC 4.2.1.13, 4.3.1.17, 4.3.1.19
   L-Serine -> NH3 + Pyruvate  (cytosol)
   Genes: KFLA_RS32480
   KEGG R00220

11. L-serine hydro-lyase [adding 1-C-(indol-3-yl)glycerol 3-phosphate; L-tryptophan and glyceraldehyde-3-phosphate-forming], EC 4.2.1.20
   L-Serine + Indoleglycerol phosphate -> H2O + L-Tryptophan + Glyceraldehyde3-phosphate  (cytosol)
   Genes: KFLA_RS15190 and KFLA_RS15185
   KEGG R02722

12. S-aminomethyldihydrolipoylprotein:(6S)-tetrahydrofolate aminomethyltransferase (ammonia-forming), EC 2.1.2.10
   Tetrahydrofolate + S-Aminomethyldihydrolipoylprotein -> NH3 + 5-10-Methylenetetrahydrofolate + Dihydrolipolprotein  (cytosol)
   Genes: KFLA_RS15715 and KFLA_RS13325
   KEGG R04125

13. dihydrolipoylprotein:NAD+ oxidoreductase, EC 1.8.1.4
   NAD + Dihydrolipolprotein <-> NADH + H+ + Lipoylprotein  (cytosol)
   Genes: (KFLA_RS06885 and KFLA_RS17735) or (KFLA_RS15715 and KFLA_RS15745) or KFLA_RS15715
   KEGG R03815

14. glycine:lipoylprotein oxidoreductase (decarboxylating and acceptor-aminomethylating), EC 1.4.4.2
   Glycine + H+ + Lipoylprotein -> CO2 + S-Aminomethyldihydrolipoylprotein  (cytosol)
   Genes: KFLA_RS15745
   KEGG R03425

15. glycine:oxygen oxidoreductase (deaminating), EC 1.4.3.19, 1.4.3.2, 1.4.3.3
   H2O + O2 + Glycine -> NH3 + H2O2 + Glyoxalate  (cytosol)
   Genes: KFLA_RS14105
   KEGG R00366

16. L-threonine acetaldehyde-lyase (glycine-forming), EC 4.1.2.5
   L-Threonine <-> Glycine + Acetaldehyde  (cytosol)
   Genes: KFLA_RS14020
   KEGG R00751

17. Acetyl-CoA:glycine C-acetyltransferase, EC 2.3.1.29
   Acetyl-CoA + Glycine <-> CoA + L-2-Amino-acetoacetate  (cytosol)
   Genes: KFLA_RS33480
   KEGG R00371

18. L-Threonine:NAD+ oxidoreductase, EC 1.1.1.103
   NAD + L-Threonine <-> NADH + H+ + L-2-Amino-acetoacetate  (cytosol)
   Genes: KFLA_RS33475
   KEGG R01465

19. ATP:L-homoserine O-phosphotransferase, EC 2.7.1.39
   ATP + L-Homoserine <-> ADP + H+ + O-Phospho-L-homoserine  (cytosol)
   Genes: KFLA_RS31545 and KFLA_RS25100
   KEGG R01771

20. O-phospho-L-homoserine phosphate-lyase (adding water;L-threonine-forming), EC 4.2.3.1, 4.2.99.2
   H2O + O-Phospho-L-homoserine -> Phosphate + L-Threonine  (cytosol)
   Genes: KFLA_RS25105 and KFLA_RS06045
   KEGG R01466

21. L-threonine ammonia-lyase (2-oxobutanoate-forming), EC 4.3.1.19
   L-Threonine -> NH3 + 2-Oxobutyrate  (cytosol)
   Genes: (KFLA_RS28895 and KFLA_RS22010 and KFLA_RS27910) or KFLA_RS01330
   KEGG R00996

22. O-phospho-L-serine phosphohydrolase, EC 3.1.3.3
   H2O + phosphoserine -> Phosphate + L-Serine  (cytosol)
   Genes: KFLA_RS18395 and KFLA_RS02735 and KFLA_RS15045
   KEGG R00582

23. L-cystathionine cysteine-lyase (deaminating; 2-oxobutanoate-forming), EC 4.4.1.1
   H2O + Cystathionine -> NH3 + L-Cysteine + 2-Oxobutyrate  (cytosol)
   Genes: KFLA_RS20005 and KFLA_RS27985
   KEGG R01001